AGORA2 Streptococcus agalactiae GB00923: Tyrosine metabolism
Organism: Streptococcus agalactiae GB00923
4 reactions and 8 genes.

1. 3, 4-Dihydroxyphenylethyleneglycol:NAD+ Oxidoreductase, EC 1.1.1.1
   3,4-Dihydroxymandelaldehyde + H+ + NADH <-> 3,4-Dihydroxyphenylethyleneglycol + NAD+  (cytosol)
   Genes: SAG0360_RS116525 or QOR44_RS07990 or SAG0360_RS118455 or SAG0360_RS118460

2. 3-Maleylpyruvate cis-trans-isomerase
   Maleylpyruvate <-> 3-Fumarylpyruvate  (cytosol)
   Genes: WP_000933071.1

3. ATP:[protein]-L-tyrosine O-phosphotransferase (receptor-type)
   ATP + H+ + Protein tyrosine <-> Protein Tyrosine Phosphate + ADP  (cytosol)
   Genes: WP_000002567.1

4. Tyrosine Transaminase, EC 2.6.1.1, 2.6.1.5, 2.6.1.57, 2.6.1.9
   2-Oxoglutarate + L-tyrosine <-> 3-(4-hydroxyphenyl)pyruvate + L-glutamate  (cytosol)
   Genes: 1154951.3.2041_21.peg or 1154951.3.929_18.peg